A KEGG organism pathway
Organism: Campylobacter jejuni subsp. jejuni MTVDSCj20 (Prokaryotes > Bacteria > Campylobacterota > Campylobacter)
Derived from the reference map by orthology, which does not show that the pathway is active here.

Reactions:
- D-Mannose 6-phosphate <=> D-Mannose 1-phosphate (R01818, EC 5.4.2.8). Catalysed by phosphomannomutase / phosphoglucomutase: MTVDSCj20_1383.
- D-Fructose 1,6-bisphosphate => D-Fructose 6-phosphate. D-Fructose 1,6-bisphosphate + H2O <=> D-Fructose 6-phosphate + Orthophosphate (R00762, EC 3.1.3.11). Catalysed by fructose-1,6-bisphosphatase I: fbp (MTVDSCj20_0845).
- D-Fructose 1,6-bisphosphate <=> D-Glyceraldehyde 3-phosphate. D-Fructose 1,6-bisphosphate <=> Glycerone phosphate + D-Glyceraldehyde 3-phosphate (R01068, EC 4.1.2.13). Catalysed by fructose-bisphosphate aldolase, class II: fbaA (MTVDSCj20_0617).
- D-Glyceraldehyde 3-phosphate <=> Glycerone phosphate (R01015, EC 5.3.1.1). Catalysed by triosephosphate isomerase (TIM): tpiA (MTVDSCj20_1377).
- D-Fructose 1-phosphate <=> Glycerone phosphate + D-Glyceraldehyde (R02568, EC 4.1.2.13). Catalysed by fructose-bisphosphate aldolase, class II: fbaA.
- D-Allose 6-phosphate <=> D-Allulose 6-phosphate (R09030, EC 5.3.1.6). Catalysed by ribose 5-phosphate isomerase B: rpiB (MTVDSCj20_0921).

The pathway described above: Fructose and mannose metabolism - Campylobacter jejuni subsp. jejuni MTVDSCj20
KEGG pathway cjv00051
Class: Metabolism > Carbohydrate metabolism
